One subsystem of GCA_900447045.1 (dienerlab/2026_strain_course), a genome-scale metabolic model of an organism or community that the file does not name: 16 reactions and 4 genes.

1. L-Leucine:2-oxoglutarate aminotransferase, EC 2.6.1.42
   2-Oxoglutarate + L-Leucine ⇌ L-Glutamate + 4MOP  (cytosol)
   Genes: UAWH01000016_1_113

2. L-Valine:2-oxoglutarate aminotransferase, EC 2.6.1.42
   2-Oxoglutarate + L-Valine ⇌ L-Glutamate + 3-Methyl-2-oxobutanoate  (cytosol)
   Genes: UAWH01000016_1_113

3. L-Isoleucine:2-oxoglutarate aminotransferase, EC 2.6.1.42
   2-Oxoglutarate + L-Isoleucine ⇌ L-Glutamate + 3MOP  (cytosol)
   Genes: UAWH01000016_1_113

4. 2,3-Dihydroxy-3-methylbutanoate hydro-lyase, EC 4.2.1.9
   2,3-Dihydroxy-isovalerate → H2O + 3-Methyl-2-oxobutanoate  (cytosol)
   Genes: UAWH01000014_1_113

5. 2-oxobutanoate:ferredoxin 2-oxidoreductase (CoA-propionylating), EC 1.2.7.1
   CoA + 2-Oxobutyrate + 2 Oxidizedferredoxin → H+ + CO2 + Propionyl-CoA + 2 Reducedferredoxin  (cytosol)

6. (R)-2,3-Dihydroxy-3-methylbutanoate hydro-lyase, EC 4.2.1.9
   (2R)-2,3-dihydroxy-3-methylbutanoate → H2O + 3-Methyl-2-oxobutanoate  (cytosol)
   Genes: UAWH01000014_1_113

7. pyruvate:pyruvate acetaldehydetransferase (decarboxylating), EC 2.2.1.6
   H+ + 2 Pyruvate → CO2 + ALCTT  (cytosol)
   Genes: UAWH01000014_1_114

8. 2-Acetolactate pyruvate-lyase (carboxylating), EC 2.2.1.6
   ALCTT + TPP ⇌ Pyruvate + 2-Hydroxyethyl-ThPP  (cytosol)
   Genes: UAWH01000014_1_114

9. pyruvate:thiamin diphosphate acetaldehydetransferase (decarboxylating), EC 2.2.1.6
   H+ + Pyruvate + TPP → CO2 + 2-Hydroxyethyl-ThPP  (cytosol)
   Genes: UAWH01000014_1_114

10. (S)-2-Aceto-2-hydroxybutanoate pyruvate-lyase (carboxylating), EC 2.2.1.6
   2-Hydroxyethyl-ThPP + 2-Oxobutyrate ⇌ TPP + 2-Aceto-2-hydroxybutanoate  (cytosol)
   Genes: UAWH01000014_1_114

11. (S)-2-Acetolactate pyruvate-lyase (carboxylating), EC 2.2.1.6
   TPP + (2S)-2-hydroxy-2-methyl-3-oxobutanoate ⇌ Pyruvate + 2-Hydroxyethyl-ThPP  (cytosol)
   Genes: UAWH01000014_1_114

12. pyruvate:2-oxobutanoate acetaldehydetransferase (decarboxylating), EC 2.2.1.6
   H+ + Pyruvate + 2-Oxobutyrate → CO2 + 2-Aceto-2-hydroxybutanoate  (cytosol)
   Genes: UAWH01000014_1_114

13. ketol-acid reductoisomerase (2-Acetolactate), EC 1.1.1.86
   H+ + NADPH + 2-Aceto-2-hydroxybutanoate ⇌ NADP + 2,3-Dihydroxy-3-methylvalerate  (cytosol)
   Genes: UAWH01000014_1_115

14. (R)-2,3-Dihydroxy-3-methylpentanoate hydro-lyase, EC 4.2.1.9
   2,3-Dihydroxy-3-methylvalerate → H2O + 3MOP  (cytosol)
   Genes: UAWH01000014_1_113

15. dihydroxy-acid dehydratase (2,3-dihydroxy-3-methylpentanoate), EC 4.2.1.9
   2,3-Dihydroxy-3-methylvalerate → H2O + (R)-2-Oxo-3-methylpentanoate  (cytosol)
   Genes: UAWH01000014_1_113

16. pyruvate:pyruvate acetaldehydetransferase (decarboxylating), EC 2.2.1.6
   H+ + 2 Pyruvate → CO2 + (2S)-2-hydroxy-2-methyl-3-oxobutanoate  (cytosol)
   Genes: UAWH01000014_1_114

Genes: UAWH01000014_1_114, UAWH01000016_1_113, UAWH01000014_1_113, UAWH01000014_1_115

Subsystem: L-isoleucine biosynthesis IV